One subsystem of MAGs_co_1366 (ParkinsonLab/ChickenGIT_modeling), a genome-scale metabolic model of an organism or community that the file does not name: 17 reactions and 3 genes.

1. ATP:2'-deoxy-5-hydroxymethylcytidine-5'-diphosphate phosphotransferase, EC 2.7.4.6
   ATP + 2'-Deoxy-5-hydroxymethylcytidine-5'-diphosphate <-> ADP + 2'-Deoxy-5-hydroxymethylcytidine-5'-triphosphate  (cytosol)
   Genes: MAGs_co_1366_fna60_3125_2709
   KEGG R00139; MetaNetX MNXR106405

2. ATP:UDP phosphotransferase, EC 2.7.4.6
   ATP + UDP <-> ADP + UTP  (cytosol)
   Genes: MAGs_co_1366_fna60_3125_2709
   KEGG R00156; MetaNetX MNXR101935

3. ATP:GDP phosphotransferase, EC 2.7.4.6
   ATP + GDP <-> ADP + GTP  (cytosol)
   Genes: MAGs_co_1366_fna60_3125_2709
   KEGG R00330; MetaNetX MNXR96119

4. ATP:nucleoside-diphosphate phosphotransferase, EC 2.7.4.6
   ATP + NDP <-> ADP + NTP  (cytosol)
   Genes: MAGs_co_1366_fna60_3125_2709
   KEGG R00331; MetaNetX MNXR106478

5. ATP:CDP phosphotransferase, EC 2.7.4.6
   ATP + CDP <-> ADP + CTP  (cytosol)
   Genes: MAGs_co_1366_fna60_3125_2709
   KEGG R00570; MetaNetX MNXR101936

6. ATP:IDP phosphotransferase, EC 2.7.4.6
   ATP + IDP <-> ADP + ITP  (cytosol)
   Genes: MAGs_co_1366_fna60_3125_2709
   KEGG R00722; MetaNetX MNXR101941

7. ATP:dTDP phosphotransferase, EC 2.7.4.6
   ATP + dTDP <-> ADP + TTP  (cytosol)
   Genes: MAGs_co_1366_fna60_3125_2709
   KEGG R02093; MetaNetX MNXR101937

8. ATP:dIDP phosphotransferase, EC 2.7.4.6
   ATP + dIDP <-> ADP + dITP  (cytosol)
   Genes: MAGs_co_1366_fna60_3125_2709
   KEGG R03530; MetaNetX MNXR101934

9. ATP:dADP phosphotransferase, EC 2.7.4.6
   ATP + dADP <-> ADP + dATP  (cytosol)
   Genes: MAGs_co_1366_fna60_3125_2709
   KEGG R01137; MetaNetX MNXR101940

10. ATP:dGDP phosphotransferase, EC 2.7.4.6
   ATP + dGDP <-> ADP + dGTP  (cytosol)
   Genes: MAGs_co_1366_fna60_3125_2709
   KEGG R01857; MetaNetX MNXR96118

11. ATP:dCDP phosphotransferase, EC 2.7.4.6
   ATP + dCDP <-> ADP + dCTP  (cytosol)
   Genes: MAGs_co_1366_fna60_3125_2709
   KEGG R02326; MetaNetX MNXR101939

12. ATP:dUDP phosphotransferase, EC 2.7.4.6
   ATP + dUDP <-> ADP + dUTP  (cytosol)
   Genes: MAGs_co_1366_fna60_3125_2709
   KEGG R02331; MetaNetX MNXR101938

13. 2'-Deoxyadenosine 5'-diphosphate:oxidized-thioredoxin 2'-oxidoreductase, EC 1.17.4.1
   ADP + trdrd -> H2O + dADP + trdox  (cytosol)
   Genes: MAGs_co_1366_fna22_4118_5926 and MAGs_co_1366_fna22_5954_6967
   KEGG R02017; MetaNetX MNXR104060

14. 2'-Deoxyribonucleoside diphosphate:oxidized-thioredoxin 2'-oxidoreductase, EC 1.17.4.1
   H2O + trdox + 2'-Deoxyribonucleoside diphosphate <-> trdrd + Ribonucleoside diphosphate  (cytosol)
   Genes: MAGs_co_1366_fna22_4118_5926 and MAGs_co_1366_fna22_5954_6967
   KEGG R04294; MetaNetX MNXR108790

15. 2'-Deoxyguanosine 5'-diphosphate:oxidized-thioredoxin 2'-oxidoreductase, EC 1.17.4.1
   GDP + trdrd -> H2O + dGDP + trdox  (cytosol)
   Genes: MAGs_co_1366_fna22_4118_5926 and MAGs_co_1366_fna22_5954_6967
   KEGG R02019; MetaNetX MNXR104062

16. 2'-Deoxyuridine 5'-diphosphate:oxidized-thioredoxin 2'-oxidoreductase, EC 1.17.4.1
   UDP + trdrd -> H2O + dUDP + trdox  (cytosol)
   Genes: MAGs_co_1366_fna22_4118_5926 and MAGs_co_1366_fna22_5954_6967
   KEGG R02018; MetaNetX MNXR104066

17. 2'-Deoxycytidine diphosphate:oxidized-thioredoxin 2'-oxidoreductase, EC 1.17.4.1
   CDP + trdrd -> H2O + dCDP + trdox  (cytosol)
   Genes: MAGs_co_1366_fna22_4118_5926 and MAGs_co_1366_fna22_5954_6967
   KEGG R02024; MetaNetX MNXR104064

Subsystem: guanosine deoxyribonucleotides de novo biosynthesis II